One subsystem of AGORA2 Enterococcus faecium E1626, a genome-scale metabolic model of Enterococcus faecium E1626, version 2.01: 5 reactions and 5 genes.

1. glutamate racemase, EC 5.1.1.3
   D-Glutamate <=> L-glutamate  (cytosol)
   Genes: 1138907.3.664.peg

2. L-Alanine Transaminase, EC 2.6.1.2
   2-Oxoglutarate + L-alanine <=> L-glutamate + Pyruvate  (cytosol)
   Genes: 1138907.3.796.peg

3. Glutamine Synthetase, EC 6.3.1.2
   ATP + L-glutamate + Ammonium => ADP + L-glutamine + proton + hydrogenphosphate  (cytosol)
   Genes: 1138907.3.64_18.peg

4. glutaminase, EC 1.4.1.13, 1.4.7.1, 3.5.1.2, 3.5.1.38, 4.3.3.6, 6.3.4.2, 6.3.5.2, 6.3.5.4, 6.3.5.5
   L-glutamine + Water => L-glutamate + Ammonium  (cytosol)
   Genes: 1138907.3.488.peg

5. glutamate dehydrogenase (NADP), EC 1.4.1.4
   L-glutamate + Water + Nicotinamide adenine dinucleotide phosphate <=> 2-Oxoglutarate + proton + Nicotinamide adenine dinucleotide phosphate - reduced + Ammonium  (cytosol)
   Genes: 1138907.3.223_8.peg

Genes: 1138907.3.796.peg, 1138907.3.64_18.peg, 1138907.3.223_8.peg, 1138907.3.488.peg, 1138907.3.664.peg

Subsystem: Glutamate metabolism